One subsystem of reconA (resendislab/Modeling_Heterogeneity_Cancer_Metabolism_MICOM), a genome-scale metabolic model of Homo sapiens: 6 reactions and 3 genes.

reaction | equation | compartment | EC | gene rule | PMID
formimidoyltransferase cyclodeaminase | 2 H+ + 5-formimidoyltetrahydrofolate(2-) -> ammonium + (6R)-5,10-methenyltetrahydrofolate | cytoplasm | 4.3.1.4 | FTCD [HGNC:3974] | 14697341
methenyltetrahydrofolate cyclohydrolase | H2O + (6R)-5,10-methenyltetrahydrofolate <-> 10-formyltetrahydrofolate(2-) + H+ | cytoplasm | 3.5.4.9 | MTHFD1 [HGNC:7432] | 2786332
Dihydrofolate:NADP+ oxidoreductase One carbon pool by folate / Folate biosynthesis EC:1.5.1.3 | NADPH(4-) + folic acid -> NADP(3-) + dihydrofolate(2-) | mitochondrion | 1.5.1.3 | - | 15153070, 16171773, 1631094, 4396284, 6882460, 962851
5,6,7,8-Tetrahydrofolate:NADP+ oxidoreductase One carbon pool by folate / Folate biosynthesis EC:1.5.1.3 | H+ + NADPH(4-) + dihydrofolate(2-) -> NADP(3-) + (6S)-5,6,7,8-tetrahydrofolate(2-) | mitochondrion | 1.5.1.3 | - | 15153070, 16171773, 1631094, 6882460, 962851
5-methyltetrahydrofolate:NAD+ oxidoreductase One carbon pool by folate / Methane metabolism EC:1.5.1.20 | NAD(1-) + 5-methyltetrahydrofolate(2-) <-> 2 H+ + NADH(2-) + (6R)-5,10-methylenetetrahydrofolate(2-) | cytoplasm | 1.5.1.20 | MTHFR [HGNC:7436] | 1119805, 2383427
5,10-methylenetetrahydrofolatereductase (NADPH) | 2 H+ + NADPH(4-) + (6R)-5,10-methylenetetrahydrofolate(2-) -> NADP(3-) + 5-methyltetrahydrofolate(2-) | cytoplasm | 1.5.1.20 | MTHFR [HGNC:7436] | -

Genes: FTCD, MTHFD1, MTHFR

Subsystem: Folate metabolism